One subsystem of SRR9220769.asm1 (Gibbons-Lab/2021_microbiome_course_data), a genome-scale metabolic model of an organism or community that the file does not name: 3 reactions and 2 genes.
The model file names no subsystems; reactions are grouped by the subsystem or pathway that their identifiers have in BiGG, VMH, KEGG or MetaCyc, so a group may be only a fragment of its pathway.

1. Cellulose synthase  UDP forming
   H2O [cytosol] + 4 UDPglucose [cytosol] -> Cellulose (n=4 repeating units) [periplasm] + 4 H+ [cytosol] + 4 UDP [cytosol]
   Genes: k141_17_44

2. Endo 1 4 D glucanase cellolose
   Cellulose (n=4 repeating units) + H2O -> 2 Cellobiose  (periplasm)

3. Beta glucosidase  periplasmic
   Cellobiose + H2O -> 2 D-Glucose  (periplasm)
   Genes: k141_23_55

Subsystem: Cell Envelope Biosynthesis, Cellulose Metabolism